4-amino-2-methyl-5-diphosphomethylpyrimidine biosynthesis II in an organism or community that the file does not name
Subsystem of output_orthofinder_from_LF82 (PaulineGHG/aucomana), a genome-scale metabolic model of an organism or community that the file does not name. It holds 5 reactions and 4 genes.

- ATP + pyridoxine → pyridoxine 5'-phosphate + H+ + ADP in the cytosol. Pyridoxine kinase, encoded by SF2473.
- dioxygen + pyridoxine 5'-phosphate → hydrogen peroxide + pyridoxal 5'-phosphate in the cytosol. Pyridoxamine 5'-phosphate oxidase, encoded by SF1663.
- 5-phospho-β-D-ribosylamine + L-glutamate + diphosphate ⇌ 5-phospho-α-D-ribose 1-diphosphate + L-glutamine + H2O in the cytosol. Amidophosphoribosyltransferase, encoded by SF2388.
- pyridoxal + ATP → ADP + pyridoxal 5'-phosphate + H+ in the cytosol. Pyridoxine kinase, encoded by SF2473.
- 4-amino-2-methyl-5-(phosphooxymethyl)pyrimidine + ATP → 4-amino-2-methyl-5-(diphosphooxymethyl)pyrimidine + ADP in the cytosol. Phosphomethylpyrimidine kinase, encoded by SF2165.